Exchange and demand reactions in an organism or community that the file does not name
Subsystem of Aliivibrio_sp_A13_bc59_testmultiplegenomes (TheMEMOLab/SalmonMicrobialGenomeAtlas_SMGA), a genome-scale metabolic model of an organism or community that the file does not name. It holds 10 reactions.

Boundary reactions, extracellular space, both ways: 2-Demethylmenaquinol 8; N-Acetylmuramate; L-Ascorbate; Methane; Enterochelin; Fe-enterobactin; 2(alpha-D-Mannosyl)-D-glycerate; Menaquinol 8; Tungstate.
Boundary reactions, cytosol, both ways: S-Adenosyl-4-methylthio-2-oxobutanoate.